A KEGG organism pathway
Organism: Pseudomonas sp. SD17-1 (Prokaryotes > Bacteria > other Gammaproteobacteria > Pseudomonas)
Derived from the reference map by orthology, which does not show that the pathway is active here.
Only part of this genome's gene assignments is listed here.

Reactions
* 5-Carboxy-2-pentenoyl-CoA => (3S)-3-Hydroxyadipyl-CoA. 5-Carboxy-2-pentenoyl-CoA + H2O <=> (3S)-3-Hydroxyadipyl-CoA (R06942, EC 4.2.1.17). Catalysed by 3-hydroxyacyl-CoA dehydrogenase / enoyl-CoA hydratase / 3-hydroxybutyryl-CoA epimerase / enoyl-CoA isomerase: fadB (N0B28_17985).
* (3S)-3-Hydroxyadipyl-CoA => 3-Oxoadipyl-CoA. (3S)-3-Hydroxyadipyl-CoA + NAD+ <=> 3-Oxoadipyl-CoA + NADH + H+ (R06941, EC 1.1.1.35). Catalysed by 3-hydroxyacyl-CoA dehydrogenase / enoyl-CoA hydratase / 3-hydroxybutyryl-CoA epimerase / enoyl-CoA isomerase: fadB.

The pathway described above: Caprolactam degradation - Pseudomonas sp. SD17-1
KEGG pathway psdd00930
Class: Metabolism > Xenobiotics biodegradation and metabolism
